A KEGG organism pathway
Organism: Morus notabilis (Eukaryotes > Plants > Eudicots > Mulberry family)
Genes are placed on KEGG's reference pathway by orthology. The organism may not use every step.
Only part of this genome's gene assignments is listed here. (part 2 of 5)

[Reaction sequence 11]
Step 8: Riboflavin <=> FMN. ATP + Riboflavin <=> ADP + FMN (R00549, EC 2.7.1.26). Catalysed by riboflavin kinase / FMN hydrolase: 21388302, 21389825, 21406573.
Step 9: FMN <=> FAD. ATP + FMN <=> Diphosphate + FAD (R00161, EC 2.7.7.2). Catalysed by FAD synthetase: 21405883.

[Reaction sequence 12]
Step 1: D-Glyceraldehyde 3-phosphate + Pyruvate <=> 1-Deoxy-D-xylulose 5-phosphate. Pyruvate + D-Glyceraldehyde 3-phosphate <=> 1-Deoxy-D-xylulose 5-phosphate + CO2 (R05636, EC 2.2.1.7). Catalysed by 1-deoxy-D-xylulose-5-phosphate synthase: 21388164, 21391842, 21405663, 21409429.
Step 2: 1-Deoxy-D-xylulose 5-phosphate <=> 2-C-Methyl-D-erythritol 4-phosphate. 2-C-Methyl-D-erythritol 4-phosphate + NADP+ <=> 1-Deoxy-D-xylulose 5-phosphate + NADPH + H+ (R05688, EC 1.1.1.267). Catalysed by 1-deoxy-D-xylulose-5-phosphate reductoisomerase: 21398132.
Step 3: 2-C-Methyl-D-erythritol 4-phosphate <=> 4-(Cytidine 5'-diphospho)-2-C-methyl-D-erythritol. 2-C-Methyl-D-erythritol 4-phosphate + CTP <=> 4-(Cytidine 5'-diphospho)-2-C-methyl-D-erythritol + Diphosphate (R05633, EC 2.7.7.60). Catalysed by 2-C-methyl-D-erythritol 4-phosphate cytidylyltransferase: 21399527.
Step 4: 4-(Cytidine 5'-diphospho)-2-C-methyl-D-erythritol <=> 2-Phospho-4-(cytidine 5'-diphospho)-2-C-methyl-D-erythritol. 4-(Cytidine 5'-diphospho)-2-C-methyl-D-erythritol + ATP <=> 2-Phospho-4-(cytidine 5'-diphospho)-2-C-methyl-D-erythritol + ADP (R05634, EC 2.7.1.148). Catalysed by 4-diphosphocytidyl-2-C-methyl-D-erythritol kinase: 21405340.
Step 5: 2-Phospho-4-(cytidine 5'-diphospho)-2-C-methyl-D-erythritol <=> 2-C-Methyl-D-erythritol 2,4-cyclodiphosphate. 2-Phospho-4-(cytidine 5'-diphospho)-2-C-methyl-D-erythritol <=> 2-C-Methyl-D-erythritol 2,4-cyclodiphosphate + CMP (R05637, EC 4.6.1.12). Catalysed by 2-C-methyl-D-erythritol 2,4-cyclodiphosphate synthase: 21390130.
Step 6: 2-C-Methyl-D-erythritol 2,4-cyclodiphosphate <=> 1-Hydroxy-2-methyl-2-butenyl 4-diphosphate. 2-C-Methyl-D-erythritol 2,4-cyclodiphosphate + 2 Reduced ferredoxin <=> 1-Hydroxy-2-methyl-2-butenyl 4-diphosphate + H2O + 2 Oxidized ferredoxin (R08689, EC 1.17.7.1). Catalysed by (E)-4-hydroxy-3-methylbut-2-enyl-diphosphate synthase: 21391054. Alternatively: 1-Hydroxy-2-methyl-2-butenyl 4-diphosphate + H2O + Oxidized flavodoxin <=> 2-C-Methyl-D-erythritol 2,4-cyclodiphosphate + Reduced flavodoxin (R10859, EC 1.17.7.3). Catalysed by (E)-4-hydroxy-3-methylbut-2-enyl-diphosphate synthase: 21391054.
Step 7: 1-Hydroxy-2-methyl-2-butenyl 4-diphosphate <=> Isopentenyl diphosphate. 1-Hydroxy-2-methyl-2-butenyl 4-diphosphate + 2 Reduced ferredoxin + 2 H+ <=> Isopentenyl diphosphate + 2 Oxidized ferredoxin + H2O (R05884, EC 1.17.7.4). Catalysed by 4-hydroxy-3-methylbut-2-en-1-yl diphosphate reductase: 21409594.
Step 8: Isopentenyl diphosphate <=> Dimethylallyl diphosphate (R01123, EC 5.3.3.2). Catalysed by isopentenyl-diphosphate Delta-isomerase: 21398251.

[Reaction sequence 13]
Step 1: L-Aspartate <=> 4-Phospho-L-aspartate. ATP + L-Aspartate <=> ADP + 4-Phospho-L-aspartate (R00480, EC 2.7.2.4). Catalysed by aspartate kinase: 21392051, 21396336; bifunctional aspartokinase / homoserine dehydrogenase 1: 21395824.
Step 2: 4-Phospho-L-aspartate <=> L-Aspartate 4-semialdehyde. L-Aspartate 4-semialdehyde + Orthophosphate + NADP+ <=> 4-Phospho-L-aspartate + NADPH + H+ (R02291, EC 1.2.1.11). Catalysed by aspartate-semialdehyde dehydrogenase: 21388986.
Step 3: L-Aspartate 4-semialdehyde <=> (2S,4S)-4-Hydroxy-2,3,4,5-tetrahydrodipicolinate. L-Aspartate 4-semialdehyde + Pyruvate <=> (2S,4S)-4-Hydroxy-2,3,4,5-tetrahydrodipicolinate + H2O (R10147, EC 4.3.3.7). Catalysed by 4-hydroxy-tetrahydrodipicolinate synthase: 21405263.
Step 4: (2S,4S)-4-Hydroxy-2,3,4,5-tetrahydrodipicolinate <=> 2,3,4,5-Tetrahydrodipicolinate. 2,3,4,5-Tetrahydrodipicolinate + NAD+ + H2O <=> (2S,4S)-4-Hydroxy-2,3,4,5-tetrahydrodipicolinate + NADH + H+ (R04198, EC 1.17.1.8). Catalysed by 4-hydroxy-tetrahydrodipicolinate reductase: 21399977. Alternatively: 2,3,4,5-Tetrahydrodipicolinate + NADP+ + H2O <=> (2S,4S)-4-Hydroxy-2,3,4,5-tetrahydrodipicolinate + NADPH + H+ (R04199, EC 1.17.1.8). Catalysed by 4-hydroxy-tetrahydrodipicolinate reductase: 21399977.
Step 5: 2,3,4,5-Tetrahydrodipicolinate <=> LL-2,6-Diaminoheptanedioate. LL-2,6-Diaminoheptanedioate + 2-Oxoglutarate <=> 2,3,4,5-Tetrahydrodipicolinate + L-Glutamate + H2O (R07613, EC 2.6.1.83). Catalysed by LL-diaminopimelate aminotransferase: 21385789, 21388213, 21404371.
Step 6: LL-2,6-Diaminoheptanedioate <=> meso-2,6-Diaminoheptanedioate (R02735, EC 5.1.1.7). Catalysed by diaminopimelate epimerase: 21392258.
Step 7: meso-2,6-Diaminoheptanedioate <=> L-Lysine. meso-2,6-Diaminoheptanedioate <=> L-Lysine + CO2 (R00451, EC 4.1.1.20). Catalysed by diaminopimelate decarboxylase: 21392107.

[Reaction sequence 14]
Step 1: D-Fructose 6-phosphate <=> D-Mannose 6-phosphate. D-Mannose 6-phosphate <=> D-Fructose 6-phosphate (R00772, EC 5.3.1.8). Catalysed by mannose-6-phosphate isomerase: 21383933, 21385942.
Step 2: D-Mannose 6-phosphate <=> D-Mannose 1-phosphate (R01818, EC 5.4.2.8). Catalysed by phosphomannomutase: 21389980, 21395374.
Step 3: D-Mannose 1-phosphate <=> GDP-mannose. GTP + D-Mannose 1-phosphate <=> Diphosphate + GDP-mannose (R00885, EC 2.7.7.13). Catalysed by mannose-1-phosphate guanylyltransferase: 21388240, 21393802, 21400005, 21409003.
Step 4: GDP-mannose <=> GDP-L-galactose (R00889, EC 5.1.3.18). Catalysed by GDP-D-mannose 3', 5'-epimerase: 112092678, 21385667, 21396531.
Step 5: GDP-L-galactose <=> beta-L-Galactose 1-phosphate. GDP-L-galactose + D-Mannose 1-phosphate <=> beta-L-Galactose 1-phosphate + GDP-mannose (R07678, EC 2.7.7.69). Catalysed by GDP-L-galactose phosphorylase: 21395683, 21408673.
Step 6: beta-L-Galactose 1-phosphate <=> L-Galactose. beta-L-Galactose 1-phosphate + H2O <=> L-Galactose + Orthophosphate (R07674, EC 3.1.3.93). Catalysed by inositol-phosphate phosphatase / L-galactose 1-phosphate phosphatase: 21387774; inositol-phosphate phosphatase / L-galactose 1-phosphate phosphatase / histidinol-phosphatase: 21384156.
Step 7: L-Galactose <=> L-Galactono-1,4-lactone. L-Galactose + NAD+ <=> L-Galactono-1,4-lactone + NADH + H+ (R07675, EC 1.1.1.316). Catalysed by L-galactose dehydrogenase: 21384512.
Step 8: L-Galactono-1,4-lactone <=> Ascorbate. L-Galactono-1,4-lactone + 2 Ferricytochrome c <=> Ascorbate + 2 Ferrocytochrome c + 2 H+ (R00640, EC 1.3.2.3). Catalysed by L-galactono-1,4-lactone dehydrogenase: 21398632.

[Reaction sequence 15]
Step 1: Geranylgeranyl diphosphate <=> ent-Copalyl diphosphate (R02068, EC 5.5.1.13). Catalysed by ent-copalyl diphosphate synthase: 21407792.
Step 2: ent-Copalyl diphosphate <=> ent-Kaurene. ent-Copalyl diphosphate <=> ent-Kaurene + Diphosphate (R05092, EC 4.2.3.19). Catalysed by ent-kaurene synthase: 21402193.
Step 3: ent-Kaurene <=> Kaur-16-en-18-ol. ent-Kaurene + [Reduced NADPH---hemoprotein reductase] + Oxygen <=> Kaur-16-en-18-ol + [Oxidized NADPH---hemoprotein reductase] + H2O (R06291, EC 1.14.14.86). Catalysed by ent-kaurene oxidase: 21397575.
Step 4: Kaur-16-en-18-ol <=> Kaur-16-en-18-al. Kaur-16-en-18-ol + [Reduced NADPH---hemoprotein reductase] + Oxygen <=> Kaur-16-en-18-al + [Oxidized NADPH---hemoprotein reductase] + 2 H2O (R06292, EC 1.14.14.86). Catalysed by ent-kaurene oxidase: 21397575.
Step 5: Kaur-16-en-18-al <=> Kaur-16-en-18-oic acid. Kaur-16-en-18-al + [Reduced NADPH---hemoprotein reductase] + Oxygen <=> Kaur-16-en-18-oic acid + [Oxidized NADPH---hemoprotein reductase] + H2O (R06293, EC 1.14.14.86). Catalysed by ent-kaurene oxidase: 21397575.
Step 6: Kaur-16-en-18-oic acid <=> ent-7alpha-Hydroxykaur-16-en-19-oic acid. Kaur-16-en-18-oic acid + [Reduced NADPH---hemoprotein reductase] + Oxygen <=> ent-7alpha-Hydroxykaur-16-en-19-oic acid + [Oxidized NADPH---hemoprotein reductase] + H2O (R06294, EC 1.14.14.107). Catalysed by ent-kaurenoic acid monooxygenase: 21406078, 21406618.
Step 7: ent-7alpha-Hydroxykaur-16-en-19-oic acid <=> Gibberellin A12 aldehyde. ent-7alpha-Hydroxykaur-16-en-19-oic acid + [Reduced NADPH---hemoprotein reductase] + Oxygen <=> Gibberellin A12 aldehyde + [Oxidized NADPH---hemoprotein reductase] + 2 H2O (R06295, EC 1.14.14.107). Catalysed by ent-kaurenoic acid monooxygenase: 21406078, 21406618.
Step 8: Gibberellin A12 aldehyde <=> Gibberellin A12. Gibberellin A12 aldehyde + [Reduced NADPH---hemoprotein reductase] + Oxygen <=> Gibberellin A12 + [Oxidized NADPH---hemoprotein reductase] + H2O (R06297, EC 1.14.14.107). Catalysed by ent-kaurenoic acid monooxygenase: 21406078, 21406618.

[Reaction sequence 16]
Step 1: Gibberellin A12 <=> Gibberellin A15 open lactone. Gibberellin A12 + 2-Oxoglutarate + Oxygen <=> Gibberellin A15 open lactone + Succinate + CO2 (R06322, EC 1.14.11.12). Catalysed by gibberellin-44 dioxygenase: 21396121, 21403564, 21403649, 21408776, 21408778.
Step 2: Gibberellin A15 open lactone <=> Gibberellin A24. Gibberellin A15 open lactone + 2-Oxoglutarate + Oxygen <=> Gibberellin A24 + Succinate + CO2 + H2O (R06323, EC 1.14.11.12). Catalysed by gibberellin-44 dioxygenase: 21396121, 21403564, 21403649, 21408776, 21408778.
Step 3: Gibberellin A24 <=> Gibberellin A9. Gibberellin A24 <=> Gibberellin A9 + CO2 (R06326, EC 1.14.11.12). Catalysed by gibberellin-44 dioxygenase: 21396121, 21403564, 21403649, 21408776, 21408778.
Step 4: Gibberellin A9 <=> Gibberellin A4. Gibberellin A9 + 2-Oxoglutarate + Oxygen <=> Gibberellin A4 + Succinate + CO2 (R06336, EC 1.14.11.15). Catalysed by gibberellin 3beta-dioxygenase: 21386091, 21402404, 21408296.
Step 5: New starting compound: Gibberellin A53 <=> Gibberellin A44 diacid. Gibberellin A53 + 2-Oxoglutarate + Oxygen <=> Gibberellin A44 diacid + Succinate + CO2 (R05097, EC 1.14.11.12). Catalysed by gibberellin-44 dioxygenase: 21396121, 21403564, 21403649, 21408776, 21408778.
Step 6: Gibberellin A44 diacid <=> Gibberellin A19. Gibberellin A44 diacid + 2-Oxoglutarate + Oxygen <=> Gibberellin A19 + Succinate + CO2 + H2O (R03806, EC 1.14.11.12). Catalysed by gibberellin-44 dioxygenase: 21396121, 21403564, 21403649, 21408776, 21408778.
Step 7: Gibberellin A19 <=> Gibberellin A20. Gibberellin A19 + 2 2-Oxoglutarate + 2 Oxygen <=> Gibberellin A20 + 3 CO2 + 2 Succinate + H2O (R03807, EC 1.14.11.12). Catalysed by gibberellin-44 dioxygenase: 21396121, 21403564, 21403649, 21408776, 21408778.
Step 8: Gibberellin A20 <=> Gibberellin A1. Gibberellin A20 + 2-Oxoglutarate + Oxygen <=> Gibberellin A1 + Succinate + CO2 (R03009, EC 1.14.11.15). Catalysed by gibberellin 3beta-dioxygenase: 21386091, 21402404, 21408296.

[Reaction sequence 17]
Step 1: Phosphoenolpyruvate + D-Erythrose 4-phosphate <=> 2-Dehydro-3-deoxy-D-arabino-heptonate 7-phosphate. Phosphoenolpyruvate + D-Erythrose 4-phosphate + H2O <=> 2-Dehydro-3-deoxy-D-arabino-heptonate 7-phosphate + Orthophosphate (R01826, EC 2.5.1.54). Catalysed by 3-deoxy-7-phosphoheptulonate synthase: 21395934, 21400187, 21402701.
Step 2: 2-Dehydro-3-deoxy-D-arabino-heptonate 7-phosphate <=> 3-Dehydroquinate. 2-Dehydro-3-deoxy-D-arabino-heptonate 7-phosphate <=> 3-Dehydroquinate + Orthophosphate (R03083, EC 4.2.3.4). Catalysed by 3-dehydroquinate synthase: 21409296.
Step 3: 3-Dehydroquinate <=> 3-Dehydroshikimate. 3-Dehydroquinate <=> 3-Dehydroshikimate + H2O (R03084, EC 4.2.1.10). Catalysed by 3-dehydroquinate dehydratase / shikimate dehydrogenase: 112091771, 21390138, 21393513, 21403346.
Step 4: 3-Dehydroshikimate <=> Shikimate. Shikimate + NADP+ <=> 3-Dehydroshikimate + NADPH + H+ (R02413, EC 1.1.1.25). Catalysed by 3-dehydroquinate dehydratase / shikimate dehydrogenase: 112091771, 21390138, 21393513, 21403346.
Step 5: Shikimate <=> Shikimate 3-phosphate. ATP + Shikimate <=> ADP + Shikimate 3-phosphate (R02412, EC 2.7.1.71). Catalysed by shikimate kinase: 21391716.
Step 6: Shikimate 3-phosphate <=> 5-O-(1-Carboxyvinyl)-3-phosphoshikimate. Phosphoenolpyruvate + Shikimate 3-phosphate <=> Orthophosphate + 5-O-(1-Carboxyvinyl)-3-phosphoshikimate (R03460, EC 2.5.1.19). Catalysed by 3-phosphoshikimate 1-carboxyvinyltransferase: 21408271.
Step 7: 5-O-(1-Carboxyvinyl)-3-phosphoshikimate <=> Chorismate. 5-O-(1-Carboxyvinyl)-3-phosphoshikimate <=> Chorismate + Orthophosphate (R01714, EC 4.2.3.5). Catalysed by chorismate synthase: 21396585.

[Reaction sequence 18 (genes listed for only part of it)]
Step 1: Campesterol <=> 22alpha-Hydroxy-campesterol. Campesterol + Oxygen + [Reduced NADPH---hemoprotein reductase] <=> 22alpha-Hydroxy-campesterol + [Oxidized NADPH---hemoprotein reductase] + H2O (R07445, EC 1.14.14.178). Catalysed by steroid 22S-hydroxylase: 21395422; steroid 22S-hydroxylase: 21400684.
Step 2: 22alpha-Hydroxy-campesterol <=> (22S)-22-Hydroxycampest-4-en-3-one. 22alpha-Hydroxy-campesterol + [Reduced NADPH---hemoprotein reductase] + Oxygen <=> (22S)-22-Hydroxycampest-4-en-3-one + [Oxidized NADPH---hemoprotein reductase] + 2 H2O (R07446, EC 1.14.19.79). Catalysed by 3beta,22alpha-dihydroxysteroid 3-dehydrogenase: 21409069.
Step 3: (22S)-22-Hydroxycampest-4-en-3-one <=> 22alpha-Hydroxy-5alpha-campestan-3-one. (22S)-22-Hydroxycampest-4-en-3-one + NADPH + H+ <=> 22alpha-Hydroxy-5alpha-campestan-3-one + NADP+ (R07447, EC 1.3.1.22). Catalysed by steroid 5-alpha-reductase: 21406372.
Step 4: 22alpha-Hydroxy-5alpha-campestan-3-one <=> 3-Dehydro-6-deoxoteasterone. 22alpha-Hydroxy-5alpha-campestan-3-one + [Reduced NADPH---hemoprotein reductase] + Oxygen <=> 3-Dehydro-6-deoxoteasterone + [Oxidized NADPH---hemoprotein reductase] + H2O (R07791, EC 1.14.14.147). Catalysed by 3-epi-6-deoxocathasterone 23-monooxygenase: 112094164; 3-epi-6-deoxocathasterone 23-monooxygenase: 21388039.
Step 5: 3-Dehydro-6-deoxoteasterone => 6-Deoxotyphasterol. Reaction R07473.
Step 6: 6-Deoxotyphasterol <=> 6-Deoxocastasterone. 6-Deoxotyphasterol + NADPH + H+ + Oxygen <=> 6-Deoxocastasterone + NADP+ + H2O (R07474, EC 1.14.-.-). Catalysed by typhasterol/6-deoxotyphasterol 2alpha-hydroxylase: 21392892.
Step 7: 6-Deoxocastasterone <=> 6alpha-Hydroxycastasterone. 6-Deoxocastasterone + Oxygen + [Reduced NADPH---hemoprotein reductase] <=> 6alpha-Hydroxycastasterone + H2O + [Oxidized NADPH---hemoprotein reductase] (R07450, EC 1.14.14.179). Catalysed by brassinosteroid 6-oxygenase: 21401153, 21409111.
Step 8: 6alpha-Hydroxycastasterone <=> Castasterone. 6alpha-Hydroxycastasterone + Oxygen + [Reduced NADPH---hemoprotein reductase] <=> Castasterone + 2 H2O + [Oxidized NADPH---hemoprotein reductase] (R07451, EC 1.14.14.179). Catalysed by brassinosteroid 6-oxygenase: 21401153, 21409111.

[Reaction sequence 19]
Step 1: Acetyl-CoA <=> Acetoacetyl-CoA. 2 Acetyl-CoA <=> CoA + Acetoacetyl-CoA (R00238, EC 2.3.1.16, 2.3.1.9). Catalysed by acetyl-CoA C-acetyltransferase: 21384790, 21388356, 21393913; acetyl-CoA acyltransferase 1: 21398290, 21400904.
Step 2: Acetoacetyl-CoA + Acetyl-CoA <=> (S)-3-Hydroxy-3-methylglutaryl-CoA. (S)-3-Hydroxy-3-methylglutaryl-CoA + CoA <=> Acetyl-CoA + H2O + Acetoacetyl-CoA (R01978, EC 2.3.3.10). Catalysed by hydroxymethylglutaryl-CoA synthase: 21405910.
Step 3: (S)-3-Hydroxy-3-methylglutaryl-CoA <=> (R)-Mevalonate. (R)-Mevalonate + CoA + 2 NADP+ <=> (S)-3-Hydroxy-3-methylglutaryl-CoA + 2 NADPH + 2 H+ (R02082, EC 1.1.1.34). Catalysed by hydroxymethylglutaryl-CoA reductase (NADPH): 21396915, 21407526.
Step 4: (R)-Mevalonate <=> (R)-5-Phosphomevalonate. ATP + (R)-Mevalonate <=> ADP + (R)-5-Phosphomevalonate (R02245, EC 2.7.1.36). Catalysed by mevalonate kinase: 21386019.
Step 5: (R)-5-Phosphomevalonate <=> (R)-5-Diphosphomevalonate. ATP + (R)-5-Phosphomevalonate <=> ADP + (R)-5-Diphosphomevalonate (R03245, EC 2.7.4.2). Catalysed by phosphomevalonate kinase: 21405596.
Step 6: (R)-5-Diphosphomevalonate <=> Isopentenyl diphosphate. ATP + (R)-5-Diphosphomevalonate <=> ADP + Orthophosphate + Isopentenyl diphosphate + CO2 (R01121, EC 4.1.1.33). Catalysed by diphosphomevalonate decarboxylase: 21401319.
Step 7: Isopentenyl diphosphate <=> Dimethylallyl diphosphate. Reaction R01123 (21398251), as in step 8 of reaction sequence 12.

[Reaction sequence 20]
Step 1: Chorismate <=> Anthranilate. Chorismate + Ammonia <=> Anthranilate + Pyruvate + H2O (R00985, EC 4.1.3.27). Catalysed by anthranilate synthase component I: 21404870, 21409056; anthranilate synthase component II: 21402235. Alternatively: Chorismate + L-Glutamine <=> Anthranilate + Pyruvate + L-Glutamate (R00986, EC 4.1.3.27). Catalysed by anthranilate synthase component I: 21404870, 21409056; anthranilate synthase component II: 21402235.
Step 2: Anthranilate <=> N-(5-Phospho-D-ribosyl)anthranilate. N-(5-Phospho-D-ribosyl)anthranilate + Diphosphate <=> Anthranilate + 5-Phospho-alpha-D-ribose 1-diphosphate (R01073, EC 2.4.2.18). Catalysed by anthranilate phosphoribosyltransferase: 21386469.
Step 3: N-(5-Phospho-D-ribosyl)anthranilate <=> 1-(2-Carboxyphenylamino)-1-deoxy-D-ribulose 5-phosphate (R03509, EC 5.3.1.24). Catalysed by phosphoribosylanthranilate isomerase: 112094819.
Step 4: 1-(2-Carboxyphenylamino)-1-deoxy-D-ribulose 5-phosphate <=> Indoleglycerol phosphate. 1-(2-Carboxyphenylamino)-1-deoxy-D-ribulose 5-phosphate <=> Indoleglycerol phosphate + CO2 + H2O (R03508, EC 4.1.1.48). Catalysed by indole-3-glycerol phosphate synthase: 21388353.
Step 5: Indoleglycerol phosphate <=> L-Tryptophan. L-Serine + Indoleglycerol phosphate <=> L-Tryptophan + D-Glyceraldehyde 3-phosphate + H2O (R02722, EC 4.2.1.20). Catalysed by tryptophan synthase alpha chain: 21395763; tryptophan synthase beta chain: 21396082, 21400783; tryptophan synthase beta chain: 21393007.

[Reaction sequence 21]
Step 1: Acetyl-CoA + Oxaloacetate <=> Citrate. Citrate + CoA <=> Acetyl-CoA + H2O + Oxaloacetate (R00351, EC 2.3.3.1). Catalysed by citrate synthase: 21399865, 21403798.
Step 2: Citrate <=> cis-Aconitate. Citrate <=> cis-Aconitate + H2O (R01325, EC 4.2.1.3). Catalysed by aconitate hydratase: 21385574, 21409265.
Step 3: cis-Aconitate <=> Isocitrate. Isocitrate <=> cis-Aconitate + H2O (R01900, EC 4.2.1.3). Catalysed by aconitate hydratase: 21385574, 21409265.
Step 4: Isocitrate <=> Glyoxylate. Isocitrate <=> Succinate + Glyoxylate (R00479, EC 4.1.3.1). Catalysed by isocitrate/methylisocitrate lyase: 21401234.
Step 5: Acetyl-CoA + Glyoxylate <=> (S)-Malate. (S)-Malate + CoA <=> Acetyl-CoA + H2O + Glyoxylate (R00472, EC 2.3.3.9). Catalysed by malate synthase: 21388561.
Step 6: (S)-Malate <=> Oxaloacetate. (S)-Malate + NAD+ <=> Oxaloacetate + NADH + H+ (R00342, EC 1.1.1.37). Catalysed by malate dehydrogenase: 21404290, 21404632; malate dehydrogenase: 21384723, 21399030, 21399159, 21401654.

[Reaction sequence 22]
Step 1: L-Aspartate <=> 4-Phospho-L-aspartate. Reaction R00480 (21392051, 21396336, 21395824), as in step 1 of reaction sequence 13.
Step 2: 4-Phospho-L-aspartate <=> L-Aspartate 4-semialdehyde. Reaction R02291 (21388986), as in step 2 of reaction sequence 13.
Step 3: L-Aspartate 4-semialdehyde <=> L-Homoserine. L-Homoserine + NAD+ <=> L-Aspartate 4-semialdehyde + NADH + H+ (R01773, EC 1.1.1.3). Catalysed by bifunctional aspartokinase / homoserine dehydrogenase 1: 21395824. Alternatively: L-Homoserine + NADP+ <=> L-Aspartate 4-semialdehyde + NADPH + H+ (R01775, EC 1.1.1.3). Catalysed by bifunctional aspartokinase / homoserine dehydrogenase 1: 21395824.
Step 4: L-Homoserine <=> O-Phospho-L-homoserine. ATP + L-Homoserine <=> ADP + O-Phospho-L-homoserine (R01771, EC 2.7.1.39). Catalysed by homoserine kinase: 21396889.
Step 5: O-Phospho-L-homoserine <=> L-Threonine. O-Phospho-L-homoserine + H2O <=> L-Threonine + Orthophosphate (R01466, EC 4.2.3.1). Catalysed by threonine synthase: 21396633, 21409958.

[Reaction sequence 23]
Step 1: L-Phenylalanine <=> trans-Cinnamate. Reaction R00697 (21384641, 21407112, 21407113, 21407114, 21407115, 21409963), as in step 1 of reaction sequence 3.
Step 2: trans-Cinnamate <=> 4-Coumarate. Reaction R02253 (21391595, 21394524, 21401756), as in step 2 of reaction sequence 3.
Step 3: 4-Coumarate <=> p-Coumaroyl-CoA. Reaction R01616 (112095287, 21384166, 21384962, 21386277, 21389091, 21389140, 21390168, 21392561, 21399895, 21400434, 21402620, 21403500, 21405618, 21411370), as in step 4 of reaction sequence 3.
Step 4: p-Coumaroyl-CoA <=> Naringenin chalcone. p-Coumaroyl-CoA + 3 Malonyl-CoA <=> Naringenin chalcone + 4 CoA + 3 CO2 (R01613, EC 2.3.1.74). Catalysed by chalcone synthase: 112091300, 112091303, 112094616, 112094960, 112095010, 21397822, 21400912, 21400913, 21411675, 21411755, 21411756, 21411841, 21412156, 21412237, 21412323, 21412324, 21412648, 21412870, 21412871, 21412872, 21412879, 21412880.
Step 5: Naringenin chalcone <=> Naringenin. Naringenin <=> Naringenin chalcone (R02446, EC 5.5.1.6). Catalysed by chalcone isomerase: 112095175, 21394508, 21400267, 21400268.

[Reaction sequence 24]
Step 1: 9'-cis-Neoxanthin <=> Xanthoxin. 9'-cis-Neoxanthin + Oxygen <=> Xanthoxin + C25-Allenic-apo-aldehyde (R06952, EC 1.13.11.51). Catalysed by 9-cis-epoxycarotenoid dioxygenase: 21400902, 21404497, 21405962, 21407351.
Step 2: New starting compound: 9-cis-Violaxanthin <=> Xanthoxin. 9-cis-Violaxanthin + Oxygen <=> Xanthoxin + C25-Epoxy-apo-aldehyde (R06953, EC 1.13.11.51). Catalysed by 9-cis-epoxycarotenoid dioxygenase: 21400902, 21404497, 21405962, 21407351.
Step 3: Xanthoxin <=> Abscisic aldehyde. Xanthoxin + NAD+ <=> Abscisic aldehyde + NADH + H+ (R06954, EC 1.1.1.288). Catalysed by xanthoxin dehydrogenase: 21391964.
Step 4: Abscisic aldehyde <=> Abscisate. Abscisic aldehyde + H2O + Oxygen <=> Abscisate + Hydrogen peroxide (R06957, EC 1.2.3.14). Catalysed by abscisic-aldehyde oxidase: 21392691.

[Reaction sequence 25]
Step 1: 3-Methyl-2-oxobutanoic acid + Acetyl-CoA <=> alpha-Isopropylmalate. alpha-Isopropylmalate + CoA <=> Acetyl-CoA + 3-Methyl-2-oxobutanoic acid + H2O (R01213, EC 2.3.3.13). Catalysed by 2-isopropylmalate synthase: 112091805, 21407440, 21407441.
Step 2: alpha-Isopropylmalate <=> (2R,3S)-3-Isopropylmalate. alpha-Isopropylmalate <=> 2-Isopropylmaleate + H2O (R03968, EC 4.2.1.33). Catalysed by 3-isopropylmalate/(R)-2-methylmalate dehydratase large subunit: 21394532; 3-isopropylmalate/(R)-2-methylmalate dehydratase small subunit: 21406831. Then: (2R,3S)-3-Isopropylmalate <=> 2-Isopropylmaleate + H2O (R04001, EC 4.2.1.33). Catalysed by 3-isopropylmalate/(R)-2-methylmalate dehydratase large subunit: 21394532; 3-isopropylmalate/(R)-2-methylmalate dehydratase small subunit: 21406831.
Step 3: (2R,3S)-3-Isopropylmalate => 4-Methyl-2-oxopentanoate. (2R,3S)-3-Isopropylmalate + NAD+ <=> (2S)-2-Isopropyl-3-oxosuccinate + NADH + H+ (R04426, EC 1.1.1.85). Catalysed by 3-isopropylmalate dehydrogenase: 21396654, 21405616. Then: 4-Methyl-2-oxopentanoate + CO2 <=> (2S)-2-Isopropyl-3-oxosuccinate (R01652). Non-enzymatic.

[Reaction sequence 26]
Step 1: L-Tryptophan <=> Tryptamine. L-Tryptophan <=> Tryptamine + CO2 (R00685, EC 4.1.1.105, 4.1.1.28). Catalysed by aromatic-L-amino-acid/L-tryptophan decarboxylase: 21398972, 21405036.
Step 2: Tryptamine <=> Serotonin. Tryptamine + [Reduced NADPH---hemoprotein reductase] + Oxygen <=> Serotonin + [Oxidized NADPH---hemoprotein reductase] + H2O (R12659, EC 1.14.14.186). Catalysed by tryptamine 5-hydroxylase: 21383755, 21410222.
Step 3: Serotonin <=> N-Acetylserotonin. Acetyl-CoA + Serotonin <=> CoA + N-Acetylserotonin (R02911, EC 2.3.1.87). Catalysed by aralkylamine N-acetyltransferase: 112092023, 21409181.
Step 4: N-Acetylserotonin <=> Melatonin. S-Adenosyl-L-methionine + N-Acetylserotonin <=> S-Adenosyl-L-homocysteine + Melatonin (R03130, EC 2.1.1.4). Catalysed by caffeic acid 3-O-methyltransferase / acetylserotonin O-methyltransferase / flavone 3'-O-methyltransferase: 21386163, 21396224, 21399503, 21402552, 21402554, 21402556, 21406195; acetylserotonin O-methyltransferase, plant: 112091299, 21384169, 21384542, 21384756, 21386345, 21387014, 21387018, 21387021, 21392270, 21392273, 21392949, 21393832, 21393834, 21397472, 21398155, 21398156, 21399275, 21403690, 21405681, 21408602.

[Reaction sequence 27]
Step 1: Lycopene <=> delta-Carotene (R06963, EC 5.5.1.18). Catalysed by lycopene epsilon-cyclase: 21409938.
Step 2: delta-Carotene <=> alpha-Carotene (R06962, EC 5.5.1.19). Catalysed by lycopene beta-cyclase: 21389273.
Step 3: alpha-Carotene <=> Zeinoxanthin. alpha-Carotene + 2 Reduced ferredoxin + H+ + Oxygen <=> Zeinoxanthin + 2 Oxidized ferredoxin + H2O (R07530, EC 1.14.15.24, 1.14.-.-). Catalysed by beta-carotene 3-hydroxylase: 21383781, 21397383, 21406978; beta-ring hydroxylase: 21398205.
Step 4: Zeinoxanthin <=> Lutein. Zeinoxanthin + [Reduced NADPH---hemoprotein reductase] + Oxygen <=> Lutein + [Oxidized NADPH---hemoprotein reductase] + H2O (R07531, EC 1.14.14.158). Catalysed by carotenoid epsilon hydroxylase: 21405423.

[Reaction sequence 28]
Step 1: Violaxanthin <=> Antheraxanthin. Violaxanthin + Ascorbate <=> Antheraxanthin + Dehydroascorbate + H2O (R07178, EC 1.23.5.1). Catalysed by violaxanthin de-epoxidase: 21389890.
Step 2: Antheraxanthin <=> Zeaxanthin. Antheraxanthin + Ascorbate <=> Zeaxanthin + Dehydroascorbate + H2O (R07179, EC 1.23.5.1). Catalysed by violaxanthin de-epoxidase: 21389890.
Step 3: Zeaxanthin <=> Antheraxanthin. Zeaxanthin + 2 Reduced ferredoxin + 2 H+ + Oxygen <=> Antheraxanthin + 2 Oxidized ferredoxin + H2O (R06946, EC 1.14.15.21). Catalysed by zeaxanthin epoxidase: 21394338.
Step 4: Antheraxanthin <=> Violaxanthin. Antheraxanthin + 2 Reduced ferredoxin + 2 H+ + Oxygen <=> Violaxanthin + 2 Oxidized ferredoxin + H2O (R06947, EC 1.14.15.21). Catalysed by zeaxanthin epoxidase: 21394338.

[Reaction sequence 29]
Step 1: Lycopene <=> gamma-Carotene (R05341, EC 5.5.1.19). Catalysed by lycopene beta-cyclase: 21389273.
Step 2: gamma-Carotene <=> beta-Carotene (R03824, EC 5.5.1.19). Catalysed by lycopene beta-cyclase: 21389273.
Step 3: beta-Carotene <=> beta-Cryptoxanthin. beta-Carotene + 2 Reduced ferredoxin + H+ + Oxygen <=> beta-Cryptoxanthin + 2 Oxidized ferredoxin + H2O (R07558, EC 1.14.15.24, 1.14.-.-). Catalysed by beta-carotene 3-hydroxylase: 21383781, 21397383, 21406978; beta-ring hydroxylase: 21398205.
Step 4: beta-Cryptoxanthin <=> Zeaxanthin. beta-Cryptoxanthin + 2 Reduced ferredoxin + H+ + Oxygen <=> Zeaxanthin + 2 Oxidized ferredoxin + H2O (R07559, EC 1.14.15.24, 1.14.-.-). Catalysed by beta-carotene 3-hydroxylase: 21383781, 21397383, 21406978; beta-ring hydroxylase: 21398205.

[Reaction sequence 30]
Step 1: L-Methionine <=> S-Adenosyl-L-methionine. Orthophosphate + Diphosphate + S-Adenosyl-L-methionine <=> ATP + L-Methionine + H2O (R00177, EC 2.5.1.6). Catalysed by S-adenosylmethionine synthetase: 21386808, 21397030, 21405367, 21407849.
Step 2: S-Adenosyl-L-methionine <=> 1-Aminocyclopropane-1-carboxylate. S-Adenosyl-L-methionine <=> 1-Aminocyclopropane-1-carboxylate + 5'-Methylthioadenosine (R00179, EC 4.4.1.14). Catalysed by 1-aminocyclopropane-1-carboxylate synthase: 21390503, 21391167, 21409866; 1-aminocyclopropane-1-carboxylate synthase 1/2/6: 21396109, 21406964.
Step 3: 1-Aminocyclopropane-1-carboxylate <=> Ethylene. 1-Aminocyclopropane-1-carboxylate + Ascorbate + Oxygen <=> Ethylene + Cyanide ion + Dehydroascorbate + CO2 + 2 H2O (R07214, EC 1.14.17.4). Catalysed by aminocyclopropanecarboxylate oxidase: 21388310, 21396574, 21397287, 21409884.

[Reaction sequence 31]
Step 1: Dimethylallyl diphosphate + Isopentenyl diphosphate <=> Geranyl diphosphate. Dimethylallyl diphosphate + Isopentenyl diphosphate <=> Diphosphate + Geranyl diphosphate (R01658, EC 2.5.1.1). Catalysed by farnesyl diphosphate synthase: 21403112; geranylgeranyl diphosphate synthase, type II: 21384757, 21388018, 21388021, 21397761; geranyl diphosphate synthase: 21394691.
Step 2: Geranyl diphosphate + Isopentenyl diphosphate <=> trans,trans-Farnesyl diphosphate. Geranyl diphosphate + Isopentenyl diphosphate <=> Diphosphate + trans,trans-Farnesyl diphosphate (R02003, EC 2.5.1.10). Catalysed by farnesyl diphosphate synthase: 21403112; geranylgeranyl diphosphate synthase, type II: 21384757, 21388018, 21388021, 21397761.
Step 3: trans,trans-Farnesyl diphosphate + Isopentenyl diphosphate <=> Geranylgeranyl diphosphate. trans,trans-Farnesyl diphosphate + Isopentenyl diphosphate <=> Diphosphate + Geranylgeranyl diphosphate (R02061, EC 2.5.1.29). Catalysed by geranylgeranyl diphosphate synthase, type II: 21384757, 21388018, 21388021, 21397761.

[Reaction sequence 32]
Step 1: Chorismate <=> Prephenate (R01715, EC 5.4.99.5). Catalysed by chorismate mutase: 21387742, 21396393, 21403829.
Step 2: Prephenate <=> L-Arogenate. Oxaloacetate + L-Arogenate <=> L-Aspartate + Prephenate (R01731, EC 2.6.1.78). Catalysed by bifunctional aspartate aminotransferase and glutamate/aspartate-prephenate aminotransferase: 21399659.
Step 3: L-Arogenate <=> L-Tyrosine. L-Arogenate + NADP+ <=> L-Tyrosine + CO2 + NADPH + H+ (R00733, EC 1.3.1.78). Catalysed by arogenate dehydrogenase (NADP+), plant: 21395503, 21407648.

[Reaction sequence 33]
Step 1: Naringenin <=> Dihydrokaempferol. Naringenin + 2-Oxoglutarate + Oxygen <=> Dihydrokaempferol + Succinate + CO2 (R02444, EC 1.14.11.9). Catalysed by naringenin 3-dioxygenase: 21409326.
Step 2: Dihydrokaempferol <=> cis-3,4-Leucopelargonidin. cis-3,4-Leucopelargonidin + NADP+ <=> Dihydrokaempferol + NADPH + H+ (R03123, EC 1.1.1.219). Catalysed by bifunctional dihydroflavonol 4-reductase/flavanone 4-reductase: 21384592, 21404779.
Step 3: cis-3,4-Leucopelargonidin <=> Pelargonidin. cis-3,4-Leucopelargonidin + 2-Oxoglutarate + Oxygen <=> Pelargonidin + Succinate + CO2 + 2 H2O (R04276, EC 1.14.20.4). Catalysed by anthocyanidin synthase: 21405925.

[Reaction sequence 34]
Step 1: L-Serine <=> O-Acetyl-L-serine. L-Serine + Acetyl-CoA <=> O-Acetyl-L-serine + CoA (R00586, EC 2.3.1.30). Catalysed by serine O-acetyltransferase: 112095325, 21401220.
Step 2: O-Acetyl-L-serine + Hydrogen sulfide <=> L-Cysteine. O-Acetyl-L-serine + Hydrogen sulfide <=> L-Cysteine + Acetate (R00897, EC 2.5.1.47). Catalysed by cysteine synthase: 21385072, 21387966, 21389623, 21389624, 21401204, 21403285; L-3-cyanoalanine synthase/ cysteine synthase: 21395612.

[Reaction sequence 35]
Step 1: Homogentisate + all-trans-Nonaprenyl diphosphate <=> 2-Methyl-6-solanyl-1,4-benzoquinol. Homogentisate + all-trans-Nonaprenyl diphosphate <=> 2-Methyl-6-solanyl-1,4-benzoquinol + Diphosphate + CO2 (R08782, EC 2.5.1.117). Catalysed by homogentisate solanesyltransferase: 112090276, 112090288, 112090338, 112090624, 112090625, 112090629, 112091786, 112092455, 112092457, 112092653, 112092669, 112093398, 112093399, 112093962, 21386351, 21386352, 21391268, 21392968, 21395652, 21395653, 21397213, 21397216, 21397218, 21397221, 21400881, 21408641, 21408642.
Step 2: 2-Methyl-6-solanyl-1,4-benzoquinol <=> Plastoquinol-9. S-Adenosyl-L-methionine + 2-Methyl-6-solanyl-1,4-benzoquinol <=> S-Adenosyl-L-homocysteine + Plastoquinol-9 (R10709, EC 2.1.1.295). Catalysed by MPBQ/MSBQ methyltransferase: 21395748, 21396522.

[Reaction sequence 36 (genes listed for only part of it)]
Step 1: L-Glutamyl-tRNA(Glu) <=> (S)-4-Amino-5-oxopentanoate. Reaction R04109 (21393722, 21408223), as in step 2 of reaction sequence 9.
Step 2: (S)-4-Amino-5-oxopentanoate <=> 5-Aminolevulinate. Reaction R02272 (21392173), as in step 3 of reaction sequence 9.
Step 3: 5-Aminolevulinate <=> Porphobilinogen. Reaction R00036 (21396533), as in step 4 of reaction sequence 9.
Step 4: Porphobilinogen <=> Hydroxymethylbilane. Reaction R00084 (21390941), as in step 5 of reaction sequence 9.
Step 5: Hydroxymethylbilane <=> Uroporphyrinogen III. Reaction R03165 (21408758), as in step 6 of reaction sequence 9.
Step 6: Uroporphyrinogen III <=> Precorrin 2. 2 S-Adenosyl-L-methionine + Uroporphyrinogen III <=> 2 S-Adenosyl-L-homocysteine + Precorrin 2 (R03194, EC 2.1.1.107). Catalysed by uroporphyrin-III C-methyltransferase: 21396256.
Step 7: Precorrin 2 <=> Sirohydrochlorin. Reaction R03947.
Step 8: Sirohydrochlorin <=> Siroheme. Siroheme + 2 H+ <=> Fe2+ + Sirohydrochlorin (R02864, EC 4.99.1.4). Catalysed by sirohydrochlorin ferrochelatase: 21400497.

[Reaction sequence 37 (genes listed for only part of it)]
Step 1: Ammonia <=> L-Glutamine. ATP + L-Glutamate + Ammonia <=> ADP + Orthophosphate + L-Glutamine (R00253, EC 6.3.1.2). Catalysed by glutamine synthetase: 21384720, 21388443, 21394577.
Step 2: L-Glutamine <=> Carbamoyl phosphate. 2 ATP + L-Glutamine + HCO3- + H2O <=> 2 ADP + Orthophosphate + L-Glutamate + Carbamoyl phosphate (R00575, EC 6.3.5.5). Catalysed by carbamoyl-phosphate synthase large subunit: 21397563; carbamoyl-phosphate synthase small subunit: 21395420, 21401349.
Step 3: Carbamoyl phosphate <=> L-Citrulline. Carbamoyl phosphate + L-Ornithine <=> Orthophosphate + L-Citrulline (R01398, EC 2.1.3.3). Catalysed by ornithine carbamoyltransferase: 21384593.
Step 4: L-Citrulline <=> N-(L-Arginino)succinate. ATP + L-Citrulline + L-Aspartate <=> AMP + Diphosphate + N-(L-Arginino)succinate (R01954, EC 6.3.4.5). Catalysed by argininosuccinate synthase: 112093270, 21385759.
Step 5: N-(L-Arginino)succinate <=> L-Arginine. N-(L-Arginino)succinate <=> Fumarate + L-Arginine (R01086, EC 4.3.2.1). Catalysed by argininosuccinate lyase: 21386451.
Step 6: L-Arginine <=> CO2 + Ammonia. Reaction R13308.

[Reaction sequence 38 (genes listed for only part of it)]
Step 1: L-Valine <=> 3-Methyl-2-oxobutanoic acid. Reaction R01214 (21385782, 21390509, 21390510, 21391165), as in step 5 of reaction sequence 7.
Step 2: 3-Methyl-2-oxobutanoic acid <=> 2-Dehydropantoate. 5,10-Methylenetetrahydrofolate + 3-Methyl-2-oxobutanoic acid + H2O <=> Tetrahydrofolate + 2-Dehydropantoate (R01226, EC 2.1.2.11). Catalysed by 3-methyl-2-oxobutanoate hydroxymethyltransferase: 21396100.
Step 3: 2-Dehydropantoate <=> (R)-Pantoate. Reaction R02472.
Step 4: New starting compound: L-Aspartate <=> beta-Alanine. L-Aspartate <=> beta-Alanine + CO2 (R00489, EC 4.1.1.15). Catalysed by glutamate decarboxylase: 21391189, 21402209, 21407834.
Step 5: (R)-Pantoate + beta-Alanine <=> Pantothenate. ATP + (R)-Pantoate + beta-Alanine <=> AMP + Diphosphate + Pantothenate (R02473, EC 6.3.2.1). Catalysed by pantoate--beta-alanine ligase: 21398304.

[Reaction sequence 39 (genes listed for only part of it)]
Step 1: D-Glucose 1-phosphate <=> ADP-glucose. ATP + D-Glucose 1-phosphate <=> Diphosphate + ADP-glucose (R00948, EC 2.7.7.27). Catalysed by glucose-1-phosphate adenylyltransferase: 21390301, 21390743, 21401539, 21403243, 21404777.
Step 2: ADP-glucose <=> Amylose. ADP-glucose + Amylose <=> ADP + Amylose (R02421, EC 2.4.1.21, 2.4.1.242). Catalysed by starch synthase: 21387368, 21387448, 21395116, 21396693, 21396764, 21399167; granule-bound starch synthase: 21398473.
Step 3: Amylose <=> Starch (R02110, EC 2.4.1.18). Catalysed by 1,4-alpha-glucan branching enzyme: 21395691, 21396955, 21407567.
Step 4: Starch <=> Maltodextrin. Starch + n H2O <=> (n+1) Maltodextrin (R11261, EC 3.2.1.68). Catalysed by isoamylase: 112092421, 21391606, 21396372, 21407750.
Step 5: Maltodextrin <=> 1-alpha-D-[(1->4)-alpha-D-Glucosyl](n-1)-alpha-D-glucopyranoside. Reaction R01824.

This pathway is Biosynthesis of secondary metabolites - Morus notabilis.
KEGG pathway mnt01110
